Lysine degradation in Staphylococcus equorum
Subsystem of KBase model GCF_001432245.1, a genome-scale metabolic model of Staphylococcus equorum. It holds 3 reactions and 3 genes.
The model file names no subsystems; reactions are grouped by the subsystem or pathway that their identifiers have in BiGG, VMH, KEGG or MetaCyc, so a group may be only a fragment of its pathway.

1. L-lysine carboxy-lyase (cadaverine-forming), EC 4.1.1.18
   L-Lysine + H+ -> CO2 + Cadaverine  (cytosol)
   Genes: SE1039_RS01180

2. 6-Amino-2-oxohexanoate cyclation
   2-Oxo-6-aminocaproate -> H2O + H+ + delta1-Piperideine-2-carboxylate  (cytosol)

3. Butanoyl-CoA:(acceptor) 2,3-oxidoreductase, EC 1.3.1.44, 1.3.8.1
   NADH + H+ + Crotonyl-CoA -> NAD + Butyryl-CoA  (cytosol)
   Genes: SE1039_RS09940 and SE1039_RS10730